KBase model GCF_000973725.1: Oxidative Phosphorylation
Organism: Pontibacter korlensis
4 reactions and 4 genes.
The model file names no subsystems; reactions are grouped by the subsystem or pathway that their identifiers have in BiGG, VMH, KEGG or MetaCyc, so a group may be only a fragment of its pathway.

1. succinate dehyrdogenase
   FADH2 + Ubiquinone-8 => FAD + H+ + Ubiquinol-8  (cytosol)
   Genes: PKOR_RS22045 and PKOR_RS22040

2. quinone reductase, EC 1.6.5.2, 1.6.5.3
   NADH + H+ + 2-Demethylmenaquinone 8 => NAD + 2-Demethylmenaquinol 8  (cytosol)
   Genes: PKOR_RS03570

3. NADH dehydrogenase (menaquinone-8 & 0 protons), EC 1.6.5.3
   NADH + H+ + Menaquinone 8 => NAD + Menaquinol 8  (cytosol)
   Genes: PKOR_RS03570

4. cytochrome oxidase bd (menaquinol-8: 2 protons)
   0.5 O2 [cytosol] + 2 H+ [cytosol] + Menaquinol 8 [cytosol] => H2O [cytosol] + 2 H+ [extracellular space] + Menaquinone 8 [cytosol]
   Genes: PKOR_RS22035